AGORA2 Lactobacillus reuteri CF48 3A: CoA synthesis
Organism: Lactobacillus reuteri CF48 3A
9 reactions and 13 genes.
Reactions are grouped by the subsystem they have in other AGORA2 strains.

1. acyl-carrier protein synthase (ACPS1), EC 2.7.8.7
   apoprotein + CoA => acyl carrier protein + H+ + adenosine 3,5-bismonophosphate(4-)  (cytoplasm)
   Genes: 525341.3.peg.1045
   MetaNetX MNXR81542

2. 2-dehydropantoate 2-reductase (DPR), EC 1.1.1.169
   2-Dehydropantoate + H+ + NADPH => NADP+ + (R)-Pantoate  (cytoplasm)
   Genes: 525341.3.1026.peg or 525341.3.362.peg or 525341.3.363.peg or 525341.3.548.peg

3. Pantothenate Kinase (PNTK), EC 2.7.1.33
   ATP + (R)-Pantothenate => D-4-Phosphopantothenate + ADP + H+  (cytoplasm)
   Genes: 525341.3.1808_7.peg
   Rhea 16376; KEGG R03018; MetaNetX MNXR103050

4. Phosphopantothenate-Cysteine Ligase (PPNCL3), EC 6.3.2.-, 6.3.2.5
   D-4-Phosphopantothenate + ATP + L-cysteine => N-((R)-4-Phosphopantothenoyl)-L-cysteine + AMP + H+ + Diphosphate  (cytoplasm)
   Genes: 525341.3.peg.1672
   Rhea 25159; KEGG R04230; MetaNetX MNXR103120

5. Phosphopantothenoylcysteine Decarboxylase (PPCDC), EC 4.1.1.36
   N-((R)-4-Phosphopantothenoyl)-L-cysteine + H+ => CO2 + Pantetheine 4-phosphate  (cytoplasm)
   Genes: 525341.3.1672.peg
   Rhea 16796; KEGG R03269; MetaNetX MNXR103098

6. Phosphopantetheine Adenylyltransferase (Ec 2.7.7.3) (PTPAT)
   ATP + H+ + Pantetheine 4-phosphate => Dephospho-CoA + Diphosphate  (cytoplasm)
   Genes: 525341.3.1019_15.peg or 525341.3.358_16.peg or 525341.3.359_16.peg or 525341.3.360_16.peg
   MetaNetX MNXR4514

7. Dephospho Coenzyme A Kinase (DPCOAK), EC 2.7.1.24
   ATP + Dephospho-CoA => ADP + CoA + H+  (cytoplasm)
   Genes: 525341.3.705_12.peg
   Rhea 18248; KEGG R00130; MetaNetX MNXR97762

8. ATP:Pantothenate 4-Phosphotransferase (r0578), EC 2.7.1.33
   ATP + pantetheine <=> ADP + H+ + Pantetheine 4-phosphate  (cytoplasm)
   Genes: 525341.3.1808_7.peg
   MetaNetX MNXR5843

9. (R)-4-Phosphopantothenate:L-Cysteine Ligase Ec:6.3.2.5 (r0671)
   D-4-Phosphopantothenate + CTP + L-cysteine => N-((R)-4-Phosphopantothenoyl)-L-cysteine + CMP + H+ + Diphosphate  (cytoplasm)
   Genes: 525341.3.1672.peg
   MetaNetX MNXR4400

Genes: 525341.3.peg.1045, 525341.3.705_12.peg, 525341.3.1026.peg, 525341.3.362.peg, 525341.3.363.peg, 525341.3.548.peg, 525341.3.1808_7.peg, 525341.3.1672.peg, 525341.3.peg.1672, 525341.3.1019_15.peg, 525341.3.358_16.peg, 525341.3.359_16.peg, 525341.3.360_16.peg